A KEGG organism pathway
Organism: Mesorhizobium sp. INR15 (Prokaryotes > Bacteria > Alphaproteobacteria > Hyphomicrobiales)
Derived from the reference map by orthology, which does not show that the pathway is active here.
Only part of this genome's gene assignments is listed here.

## Reaction sequence 1 (genes listed for only part of it)
1. beta-D-Glucose 6-phosphate <=> D-Glucono-1,5-lactone 6-phosphate. beta-D-Glucose 6-phosphate + NADP+ <=> D-Glucono-1,5-lactone 6-phosphate + NADPH + H+ (R02736, EC 1.1.1.363, 1.1.1.49). Catalysed by glucose-6-phosphate 1-dehydrogenase: zwf (GA829_05950), zwf (GA829_31565). Alternatively: beta-D-Glucose 6-phosphate + NAD+ <=> D-Glucono-1,5-lactone 6-phosphate + NADH + H+ (R10907, EC 1.1.1.363). Catalysed by glucose-6-phosphate 1-dehydrogenase: zwf.
2. D-Glucono-1,5-lactone 6-phosphate <=> 6-Phospho-D-gluconate. Reaction R02035.
3. 6-Phospho-D-gluconate <=> D-Ribulose 5-phosphate. 6-Phospho-D-gluconate + NADP+ <=> D-Ribulose 5-phosphate + CO2 + NADPH + H+ (R01528, EC 1.1.1.44). Catalysed by 6-phosphogluconate dehydrogenase: gnd (GA829_05955), gndA (GA829_09680). Alternatively: 6-Phospho-D-gluconate + NAD+ <=> D-Ribulose 5-phosphate + CO2 + NADH + H+ (R10221, EC 1.1.1.343). Catalysed by 6-phosphogluconate dehydrogenase: gnd, gndA.

## Reaction sequence 2 (genes listed for only part of it)
1. D-Gluconic acid <=> 2-Dehydro-3-deoxy-D-gluconate. Reaction R01538.
2. 2-Dehydro-3-deoxy-D-gluconate <=> 2-Dehydro-3-deoxy-6-phospho-D-gluconate. Reaction R01541.
3. 2-Dehydro-3-deoxy-6-phospho-D-gluconate <=> D-Glyceraldehyde 3-phosphate + Pyruvate (R05605, EC 4.1.2.14). Catalysed by 2-dehydro-3-deoxyphosphogluconate aldolase / (4S)-4-hydroxy-2-oxoglutarate aldolase: GA829_10785.
4. D-Glyceraldehyde 3-phosphate <=> 3-Phospho-D-glyceroyl phosphate. D-Glyceraldehyde 3-phosphate + Orthophosphate + NAD+ <=> 3-Phospho-D-glyceroyl phosphate + NADH + H+ (R01061, EC 1.2.1.12). Catalysed by glyceraldehyde 3-phosphate dehydrogenase (phosphorylating): gap (GA829_07815).
5. 3-Phospho-D-glyceroyl phosphate <=> 3-Phospho-D-glycerate. ATP + 3-Phospho-D-glycerate <=> ADP + 3-Phospho-D-glyceroyl phosphate (R01512, EC 2.7.2.3). Catalysed by phosphoglycerate kinase: pgk (GA829_07805).

## Further reactions
Acetyl-CoA <=> Malonyl-CoA. ATP + Acetyl-CoA + HCO3- <=> ADP + Orthophosphate + Malonyl-CoA (R00742, EC 6.4.1.2). Catalysed by acetyl-CoA carboxylase, biotin carboxylase subunit: accC (GA829_23605).
Succinate <=> Fumarate. Quinone + Succinate <=> Hydroquinone + Fumarate (R02164, EC 1.3.5.1). Catalysed by succinate dehydrogenase iron-sulfur subunit: sdhB (GA829_05755).
Fumarate <=> (S)-Malate. (S)-Malate <=> Fumarate + H2O (R01082, EC 4.2.1.2). Catalysed by fumarate hydratase, class II: fumC (GA829_26200).
Pyruvate <=> Oxaloacetate. ATP + Pyruvate + HCO3- <=> ADP + Orthophosphate + Oxaloacetate (R00344, EC 6.4.1.1). Catalysed by pyruvate carboxylase: pyc (GA829_06945).
Succinate <=> Succinyl-CoA. ATP + Succinate + CoA <=> ADP + Orthophosphate + Succinyl-CoA (R00405, EC 6.2.1.5). Catalysed by succinyl-CoA synthetase alpha subunit: sucD (GA829_05600); succinyl-CoA synthetase beta subunit: sucC (GA829_05585).
2-Oxoglutarate <=> L-Glutamate. L-Glutamate + NADP+ + H2O <=> 2-Oxoglutarate + Ammonia + NADPH + H+ (R00248, EC 1.4.1.13). Catalysed by glutamate synthase (NADPH) large chain: gltB (GA829_10665).
D-Ribose 5-phosphate <=> D-Ribulose 5-phosphate (R01056, EC 5.3.1.6). Catalysed by ribose 5-phosphate isomerase A: rpiA (GA829_22135).
L-Serine <=> Hydroxypyruvate. L-Serine + Glyoxylate <=> Hydroxypyruvate + Glycine (R00588, EC 2.6.1.45). Catalysed by alanine-glyoxylate transaminase / serine-glyoxylate transaminase / serine-pyruvate transaminase: GA829_06055.
3-Oxoadipyl-CoA <=> Succinyl-CoA. Succinyl-CoA + Acetyl-CoA <=> CoA + 3-Oxoadipyl-CoA (R00829, EC 2.3.1.174). Catalysed by 3-oxoadipyl-CoA thiolase: pcaF (GA829_06210).
Maleic acid <=> Fumarate (R01087, EC 5.2.1.1). Catalysed by maleate isomerase: eutA (GA829_14895).
4-Phospho-L-aspartate <=> L-Aspartate 4-semialdehyde. L-Aspartate 4-semialdehyde + Orthophosphate + NADP+ <=> 4-Phospho-L-aspartate + NADPH + H+ (R02291, EC 1.2.1.11). Catalysed by aspartate-semialdehyde dehydrogenase: GA829_05315.
3-Oxopropanoate <=> Acetyl-CoA. 3-Oxopropanoate + CoA + NAD+ <=> Acetyl-CoA + CO2 + NADH + H+ (R00705, EC 1.2.1.18, 1.2.1.27). Catalysed by malonate-semialdehyde dehydrogenase (acetylating) / methylmalonate-semialdehyde dehydrogenase: mmsA (GA829_06885).
3-Oxopropanoate <=> Acetyl-CoA. 3-Oxopropanoate + CoA + NADP+ <=> Acetyl-CoA + CO2 + NADPH + H+ (R00706, EC 1.2.1.18). Catalysed by malonate-semialdehyde dehydrogenase (acetylating) / methylmalonate-semialdehyde dehydrogenase: mmsA.
Sulfate <=> Adenylyl sulfate. ATP + Sulfate <=> Diphosphate + Adenylyl sulfate (R00529, EC 2.7.7.4). Catalysed by bifunctional enzyme CysN/CysC: cysN (GA829_27825); sulfate adenylyltransferase subunit 2: cysD (GA829_27830).
Adenylyl sulfate <=> 3'-Phosphoadenylyl sulfate. ATP + Adenylyl sulfate <=> ADP + 3'-Phosphoadenylyl sulfate (R00509, EC 2.7.1.25). Catalysed by bifunctional enzyme CysN/CysC: cysN.
N(alpha)-Acetyl-L-2,4-diaminobutyrate <=> L-2,4-Diaminobutanoate. N(alpha)-Acetyl-L-2,4-diaminobutyrate + H2O <=> L-2,4-Diaminobutanoate + Acetate (R09801, EC 3.5.1.125). Catalysed by N2-acetyl-L-2,4-diaminobutanoate deacetylase: doeB (GA829_14915).
Glycolaldehyde <=> Glycolate. Glycolaldehyde + NAD+ + H2O <=> Glycolate + NADH + H+ (R01333, EC 1.2.1.21). Catalysed by lactaldehyde dehydrogenase / glycolaldehyde dehydrogenase: aldA (GA829_31855).
Pyruvate <=> Phosphoenolpyruvate. ATP + Pyruvate <=> ADP + Phosphoenolpyruvate (R00200, EC 2.7.1.40). Catalysed by pyruvate kinase: pyk (GA829_07520).
Phosphonoacetate <=> Acetate. Phosphonoacetate + H2O <=> Acetate + Orthophosphate (R00318, EC 3.11.1.2). Catalysed by phosphonoacetate hydrolase: phnA (GA829_29505).
L-Glutamate <=> L-Glutamine. 2 L-Glutamate + NADP+ <=> L-Glutamine + 2-Oxoglutarate + NADPH + H+ (R00114, EC 1.4.1.13). Catalysed by glutamate synthase (NADPH) large chain: gltB.
2-Oxoglutarate <=> Succinyl-CoA. 2-Oxoglutarate + CoA + NAD+ <=> Succinyl-CoA + CO2 + NADH + H+ (R08549, EC 1.2.1.105). Catalysed by 2-oxoglutarate dehydrogenase E2 component (dihydrolipoamide succinyltransferase): odhB (GA829_05610).
5-Aminolevulinate <=> Porphobilinogen. 2 5-Aminolevulinate <=> Porphobilinogen + 2 H2O (R00036, EC 4.2.1.24). Catalysed by porphobilinogen synthase: hemB (GA829_25065).
Porphobilinogen <=> Hydroxymethylbilane. 4 Porphobilinogen + H2O <=> Hydroxymethylbilane + 4 Ammonia (R00084, EC 2.5.1.61). Catalysed by hydroxymethylbilane synthase: hemC (GA829_05890).
Uroporphyrinogen III <=> Precorrin 2. 2 S-Adenosyl-L-methionine + Uroporphyrinogen III <=> 2 S-Adenosyl-L-homocysteine + Precorrin 2 (R03194, EC 2.1.1.107). Catalysed by uroporphyrin-III C-methyltransferase / precorrin-2 dehydrogenase / sirohydrochlorin ferrochelatase: cobA (GA829_09825).
Precorrin 2 <=> Sirohydrochlorin. Precorrin 2 + NAD+ <=> Sirohydrochlorin + NADH + H+ (R03947, EC 1.3.1.76). Catalysed by uroporphyrin-III C-methyltransferase / precorrin-2 dehydrogenase / sirohydrochlorin ferrochelatase: cobA.
Isocitrate <=> Glyoxylate. Isocitrate <=> Succinate + Glyoxylate (R00479, EC 4.1.3.1). Catalysed by isocitrate/methylisocitrate lyase: aceA (GA829_31520).
D-Ribose 5-phosphate <=> 5-Phospho-alpha-D-ribose 1-diphosphate. ATP + D-Ribose 5-phosphate <=> AMP + 5-Phospho-alpha-D-ribose 1-diphosphate (R01049, EC 2.7.6.1). Catalysed by ribose-phosphate pyrophosphokinase: prs (GA829_12020).
L-Serine <=> O-Acetyl-L-serine. L-Serine + Acetyl-CoA <=> O-Acetyl-L-serine + CoA (R00586, EC 2.3.1.30). Catalysed by serine O-acetyltransferase: cysE (GA829_23710).
4-Maleylacetoacetate <=> 4-Fumarylacetoacetate (R03181, EC 5.2.1.2). Catalysed by maleylacetoacetate isomerase: maiA (GA829_19190).
3,4-Dihydroxybenzoate <=> 3-Carboxy-cis,cis-muconate. 3,4-Dihydroxybenzoate + Oxygen <=> 3-Carboxy-cis,cis-muconate (R01631, EC 1.13.11.3). Catalysed by protocatechuate 3,4-dioxygenase, beta subunit: pcaH (GA829_29020).
4-Hydroxybenzoate <=> 3,4-Dihydroxybenzoate. 4-Hydroxybenzoate + Oxygen + NADPH + H+ <=> 3,4-Dihydroxybenzoate + NADP+ + H2O (R01298, EC 1.14.13.2). Catalysed by p-hydroxybenzoate 3-monooxygenase: pobA (GA829_29005).
Methylamine <=> N-Methyl-L-glutamate. Methylamine + L-Glutamate <=> Ammonia + N-Methyl-L-glutamate (R01586, EC 2.1.1.21). Catalysed by methylamine---glutamate N-methyltransferase subunit C: GA829_28815.
D-Gluconic acid <=> 6-Phospho-D-gluconate. ATP + D-Gluconic acid <=> ADP + 6-Phospho-D-gluconate (R01737, EC 2.7.1.12). Catalysed by gluconokinase: GA829_17070.
(2S,3S)-2-Acetamido-3-hydroxy-4-aminobutyrate <=> 4-Amino-L-allothreonine. (2S,3S)-2-Acetamido-3-hydroxy-4-aminobutyrate + H2O <=> 4-Amino-L-allothreonine + Acetate (R13639, EC 3.5.1.125). Catalysed by N2-acetyl-L-2,4-diaminobutanoate deacetylase: doeB.
(S)-Allantoin <=> Allantoate. (S)-Allantoin + H2O <=> Allantoate (R02425, EC 3.5.2.5). Catalysed by allantoinase: puuE (GA829_01890).
Urea <=> HCO3- + Ammonia. Urea + 2 H2O <=> HCO3- + 2 Ammonia (R13420, EC 3.5.1.5). Catalysed by urease subunit alpha: ureC (GA829_03275).
Acrylamide <=> Acrylonitrile. Acrylamide <=> Acrylonitrile + H2O (R05379, EC 4.2.1.84). Catalysed by nitrile hydratase subunit alpha: nthA (GA829_18100); nitrile hydratase subunit beta: nthB (GA829_18105).
3'-Phosphoadenylyl sulfate <=> Adenylyl sulfate. 3'-Phosphoadenylyl sulfate + H2O <=> Adenylyl sulfate + Orthophosphate (R00508, EC 3.1.3.7). Catalysed by 3'(2'), 5'-bisphosphate nucleotidase: cysQ (GA829_27820).
O-Phospho-L-serine <=> L-Serine. O-Phospho-L-serine + H2O <=> L-Serine + Orthophosphate (R00582, EC 3.1.3.3). Catalysed by phosphoserine phosphatase: serB (GA829_18005).
beta-D-Glucose <=> beta-D-Glucose 6-phosphate. Polyphosphate + beta-D-Glucose <=> Polyphosphate + beta-D-Glucose 6-phosphate (R02187, EC 2.7.1.63). Catalysed by polyphosphate glucokinase: GA829_05945.
alpha-D-Glucose <=> alpha-D-Glucose 6-phosphate. Polyphosphate + alpha-D-Glucose <=> Polyphosphate + alpha-D-Glucose 6-phosphate (R02189, EC 2.7.1.63). Catalysed by polyphosphate glucokinase: GA829_05945.
D-Glucose 1-phosphate <=> alpha-D-Glucose 6-phosphate (R00959, EC 5.4.2.2). Catalysed by phosphoglucomutase: GA829_27755.
myo-Inositol <=> 2,4,6/3,5-Pentahydroxycyclohexanone. myo-Inositol + NAD+ <=> 2,4,6/3,5-Pentahydroxycyclohexanone + NADH + H+ (R01183, EC 1.1.1.18). Catalysed by myo-inositol 2-dehydrogenase / D-chiro-inositol 1-dehydrogenase: iolG (GA829_02495).
2-Deoxy-5-keto-D-gluconic acid <=> 2-Deoxy-5-keto-D-gluconic acid 6-phosphate. 2-Deoxy-5-keto-D-gluconic acid + ATP <=> 2-Deoxy-5-keto-D-gluconic acid 6-phosphate + ADP (R05661, EC 2.7.1.92). Catalysed by 5-dehydro-2-deoxygluconokinase: iolC (GA829_02540).
L-Rhamnose <=> L-Rhamnulose (R02437, EC 5.3.1.14). Catalysed by L-rhamnose isomerase / sugar isomerase: rhaI (GA829_32085).
(S)-Lactaldehyde <=> (S)-Lactate. (S)-Lactaldehyde + NAD+ + H2O <=> (S)-Lactate + NADH + H+ (R01446, EC 1.2.1.22). Catalysed by lactaldehyde dehydrogenase / glycolaldehyde dehydrogenase: aldA.
N-Succinyl-LL-2,6-diaminoheptanedioate <=> LL-2,6-Diaminoheptanedioate. N-Succinyl-LL-2,6-diaminoheptanedioate + H2O <=> Succinate + LL-2,6-Diaminoheptanedioate (R02734, EC 3.5.1.18). Catalysed by succinyl-diaminopimelate desuccinylase: dapE (GA829_02870).
2-Carboxy-2,5-dihydro-5-oxofuran-2-acetate <=> 2-Oxo-2,3-dihydrofuran-5-acetate. 2-Carboxy-2,5-dihydro-5-oxofuran-2-acetate <=> 2-Oxo-2,3-dihydrofuran-5-acetate + CO2 (R03470, EC 4.1.1.44). Catalysed by 4-carboxymuconolactone decarboxylase: pcaC (GA829_29025).
2,3,4,5-Tetrahydrodipicolinate <=> N-Succinyl-2-L-amino-6-oxoheptanedioate. Succinyl-CoA + 2,3,4,5-Tetrahydrodipicolinate + H2O <=> CoA + N-Succinyl-2-L-amino-6-oxoheptanedioate (R04365, EC 2.3.1.117). Catalysed by 2,3,4,5-tetrahydropyridine-2,6-dicarboxylate N-succinyltransferase: dapD (GA829_02840).
N-Succinyl-LL-2,6-diaminoheptanedioate <=> N-Succinyl-2-L-amino-6-oxoheptanedioate. N-Succinyl-LL-2,6-diaminoheptanedioate + 2-Oxoglutarate <=> N-Succinyl-2-L-amino-6-oxoheptanedioate + L-Glutamate (R04475, EC 2.6.1.17). Catalysed by acetylornithine/N-succinyldiaminopimelate aminotransferase: GA829_32345.
Phenylacetonitrile <=> 2-Phenylacetamide. Phenylacetonitrile + H2O <=> 2-Phenylacetamide (R07854, EC 4.2.1.84). Catalysed by nitrile hydratase subunit alpha: nthA; nitrile hydratase subunit beta: nthB.
Bromoxynil <=> 3,5-Dibromo-4-hydroxybenzamide. Bromoxynil + H2O <=> 3,5-Dibromo-4-hydroxybenzamide (R07780, EC 4.2.1.84). Catalysed by nitrile hydratase subunit alpha: nthA; nitrile hydratase subunit beta: nthB.
Benzonitrile <=> Benzamide. Benzonitrile + H2O <=> Benzamide (R05596, EC 4.2.1.84). Catalysed by nitrile hydratase subunit alpha: nthA; nitrile hydratase subunit beta: nthB.
1D-chiro-Inositol <=> 1-Keto-D-chiro-inositol. 1D-chiro-Inositol + NAD+ <=> 1-Keto-D-chiro-inositol + NADH + H+ (R09951, EC 1.1.1.369). Catalysed by myo-inositol 2-dehydrogenase / D-chiro-inositol 1-dehydrogenase: iolG.

## Other genes on the map
GA829_20425: 2Fe-2S iron-sulfur cluster binding domain-containing protein [K04755]

Name of this pathway: Microbial metabolism in diverse environments - Mesorhizobium sp. INR15
KEGG pathway meir01120
Class: Pathway map

## Modules complete in this genome
Pentose phosphate pathway, non-oxidative phase, fructose-6P => ribose-5P (M00007)
